# De Novo Triacylglycerol Biosynthesis TG(22:2(13Z,16Z)/18:3(9Z,12Z,15Z)/18:4(6Z,9Z,12Z,15Z)) (SMP0173704)

Organism: Rattus norvegicus
Category: Metabolite Pathway / Metabolic
Propagated by homology from SMP0025169

## Summary
A triglyceride (TG, triacylglycerol, TAG, or triacylglyceride) is an ester derived from glycerol and three fatty acids. Triglycerides are the main constituents of body fat in humans and other animals, as well as vegetable fat. They are also present in the blood to enable the bidirectional transference of adipose fat and blood glucose from the liver, and are a major component of human skin oils. (Wikipedia) De novo biosynthesis of triglycerides is also known as the phosphatidic acid pathway, and it is mainly associated with the liver and adipose tissue. All membrane-localized enzymes are coloured dark green in the image. First, dihydroxyacetone phosphate (or glycerone phosphate) from glycolysis is used by the cytosolic enzyme glycerol-3-phosphate dehydrogenase [NAD(+)] to synthesize sn-glycerol 3-phosphate. Second, the mitochondrial outer membrane enzyme glycerol-3-phosphate acyltransferase esterifies an acyl-group to the sn-1 position of sn-glycerol 3-phosphate to form 1-acyl-sn-glycerol 3-phosphate (lysophosphatidic acid or LPA). The next three steps are localized to the endoplasmic reticulum membrane. The enzyme 1-acyl-sn-glycerol-3-phosphate acyltransferase converts LPA into phosphatidic acid (1,2-diacyl-sn-glycerol 3-phosphate) by esterifying an acyl-group to the sn-2 position of the glycerol backbone. Next, magnesium-dependent phosphatidate phosphatase catalyzes the conversion of phosphatidic acid into diacylglycerol. Last, the enzyme diacylglycerol O-acyltransferase synthesizes triacylglycerol from diacylglycerol and a fatty acyl-CoA.

## Reactions among these elements
1. Dihydroxyacetone phosphate + NADH => Glycerol 3-phosphate + NAD; enzyme: Glycerol-3-phosphate dehydrogenase [NAD(+)], cytoplasmic
2. Docosadienoyl-CoA + Glycerol 3-phosphate => Coenzyme A + LysoPA(22:2(13Z,16Z)/0:0); enzyme: Glycerol-3-phosphate acyltransferase (Gpat2)
3. LysoPA(22:2(13Z,16Z)/0:0) + α-Linolenoyl-CoA => Coenzyme A + PA(22:2(13Z,16Z)/18:3(9Z,12Z,15Z)); enzyme: 1-Acyl-sn-glycerol-3-phosphate acyltransferase
4. PA(22:2(13Z,16Z)/18:3(9Z,12Z,15Z)) + Water => DG(22:2(13Z,16Z)/18:3(9Z,12Z,15Z)/0:0) + Phosphate; enzyme: Phosphatidate phosphatase
5. DG(22:2(13Z,16Z)/18:3(9Z,12Z,15Z)/0:0) + Stearidonoyl-CoA => TG(22:2(13Z,16Z)/18:3(9Z,12Z,15Z)/18:4(6Z,9Z,12Z,15Z)) + Coenzyme A; enzyme: Diacylglycerol O-acyltransferase

## Proteins
Glycerol-3-phosphate dehydrogenase [NAD(+)], cytoplasmic (Gpd1, Q5I0F4)

## Metabolites
Coenzyme A; DG(22:2(13Z,16Z)/18:3(9Z,12Z,15Z)/0:0); Dihydroxyacetone phosphate; Docosadienoyl-CoA; Glycerol 3-phosphate; Hydrogen Ion; LysoPA(22:2(13Z,16Z)/0:0); NAD; NADH; PA(22:2(13Z,16Z)/18:3(9Z,12Z,15Z)); Phosphate; Stearidonoyl-CoA; TG(22:2(13Z,16Z)/18:3(9Z,12Z,15Z)/18:4(6Z,9Z,12Z,15Z)); Water; α-Linolenoyl-CoA

## References
PMID 15057822, PMID 22673903